Galactose metabolism in Rhodococcus aetherivorans
Subsystem of KBase model GCF_000982715.1, a genome-scale metabolic model of Rhodococcus aetherivorans. It holds 6 reactions and 11 genes.
The model file names no subsystems; reactions are grouped by the subsystem or pathway that their identifiers have in BiGG, VMH, KEGG or MetaCyc, so a group may be only a fragment of its pathway.

reaction | equation | compartment | EC | gene rule | PMID
rxn02314_c0: ATP:D-tagatose-6-phosphate 1-phosphotransferase | ATP + D-Tagatose 6-phosphate ⇌ ADP + H+ + D-Tagatose 1,6-biphosphate | cytosol | 2.7.1.11, 2.7.1.144, 2.7.1.56 | (AAT18_RS13080 and AAT18_RS11960) or AAT18_RS16355 | -
rxn00214_c0: UDPglucose 4-epimerase | UDP-glucose ⇌ UDP-galactose | cytosol | 5.1.3.2 | AAT18_RS01600 and AAT18_RS19265 and AAT18_RS07490 and AAT18_RS12075 | -
rxn00358_c0: UDP-D-galactopyranose furanomutase | UDP-galactose ⇌ UDP-D-galacto-1,4-furanose | cytosol | 5.4.99.9 | AAT18_RS01455 | -
rxn00355_c0: UTP:alpha-D-galactose-1-phosphate uridylyltransferase | UTP + D-Galactose 1-phosphate ⇌ PPi + UDP-galactose | cytosol | 2.7.7.10 | AAT18_RS20515 | -
rxn01737_c0: Raffinose fructohydrolase | H2O + Melitose → D-Fructose + Melibiose | cytosol | 3.2.1.26 | AAT18_RS13835 | -
rxn00808_c0: ATP:D-galactose 1-phosphotransferase | ATP + Galactose ⇌ ADP + H+ + D-Galactose 1-phosphate | cytosol | 2.7.1.6 | AAT18_RS20510 | -

Genes: AAT18_RS13080, AAT18_RS11960, AAT18_RS16355, AAT18_RS01600, AAT18_RS19265, AAT18_RS07490, AAT18_RS12075, AAT18_RS01455, AAT18_RS20515, AAT18_RS13835, AAT18_RS20510